blankName (saracardoso/Metabolic_Models): Bile acid recycling
Organism: Homo sapiens
33 reactions and 16 genes.

- H2O + sulfoglycolithocholate → glycolithocholate + H+ + sulfate in the cytosol. MAR01847 (EC 3.1.6.2), encoded by STS. PMID 1606923, 10049998. Closed in the default model.
- AMP + choloyl-CoA + PPi ⇌ ATP + cholate + CoA in the endoplasmic reticulum. MAR01848 (EC 6.2.1.7), encoded by SLC27A5 or SLC27A2. PMID 10749848, 10884298, 438652. Rhea 23535, 23532; KEGG R02794; MetaNetX MNXR105352, MNXR107728.
- cholate [extracellular] + GSH [cytosol] + HCO3- [cytosol] → cholate [cytosol] + GSH [extracellular] + HCO3- [extracellular]. MAR01875, encoded by SLC7A9 or SLCO1A2 or SLCO1B3. PMID 11076394, 11076396, 14579113. MetaNetX MNXR106036. Closed in the default model.
- cholate [extracellular] + HCO3- [cytosol] + S-glutathionyl-2-4-dinitrobenzene [cytosol] ⇌ cholate [cytosol] + HCO3- [extracellular] + S-glutathionyl-2-4-dinitrobenzene [extracellular]. MAR01881, encoded by SLC7A9 or SLCO1A2 or SLCO1B3. PMID 11076394, 11076396, 14579113. MetaNetX MNXR106049.
- chenodiol [extracellular] + HCO3- [cytosol] + S-glutathionyl-2-4-dinitrobenzene [cytosol] ⇌ chenodiol [cytosol] + HCO3- [extracellular] + S-glutathionyl-2-4-dinitrobenzene [extracellular]. MAR01887, encoded by SLC7A9 or SLCO1A2 or SLCO1B3. PMID 11076394, 11076396, 14579113. MetaNetX MNXR106055.
- ATP [cytosol] + chenodiol [cytosol] + H2O [cytosol] → ADP [cytosol] + chenodiol [extracellular] + H+ [cytosol] + Pi [cytosol]. MAR01853, encoded by ABCC2 or ABCC1. PMID 14716480, 15209530, 15297262. MetaNetX MNXR105414. Closed in the default model.
- chenodiol [extracellular] + 2 Na+ [extracellular] → chenodiol [cytosol] + 2 Na+ [cytosol]. MAR01864, encoded by SLC10A1 or SLC10A2. PMID 11076396, 11819755, 17404808, 6384004. MetaNetX MNXR105478. Closed in the default model.
- chenodiol [extracellular] + glutathionyl-leukotriene C4 [cytosol] + HCO3- [cytosol] → chenodiol [cytosol] + glutathionyl-leukotriene C4 [extracellular] + HCO3- [extracellular]. MAR01886, encoded by SLC7A9 or SLCO1A2 or SLCO1B3. PMID 11076394, 11076396, 14579113. MetaNetX MNXR106054. Closed in the default model.
- chenodiol [extracellular] + HCO3- [cytosol] + S-glutathionyl-ethacrynic acid [cytosol] → chenodiol [cytosol] + HCO3- [extracellular] + S-glutathionyl-ethacrynic acid [extracellular]. MAR01888, encoded by SLC7A9 or SLCO1A2 or SLCO1B3. PMID 11076394, 11076396, 14579113. MetaNetX MNXR106056. Closed in the default model.
- cholate [extracellular] + glutathionyl-leukotriene C4 [cytosol] + HCO3- [cytosol] → cholate [cytosol] + glutathionyl-leukotriene C4 [extracellular] + HCO3- [extracellular]. MAR01880, encoded by SLC7A9 or SLCO1A2 or SLCO1B3. PMID 11076394, 11076396, 14579113. MetaNetX MNXR106048. Closed in the default model.
- cholate [extracellular] + HCO3- [cytosol] + S-glutathionyl-ethacrynic acid [cytosol] → cholate [cytosol] + HCO3- [extracellular] + S-glutathionyl-ethacrynic acid [extracellular]. MAR01882, encoded by SLC7A9 or SLCO1A2 or SLCO1B3. PMID 11076394, 11076396, 14579113. MetaNetX MNXR106050. Closed in the default model.
- ATP [cytosol] + bilirubin-bisglucuronoside [cytosol] + H2O [cytosol] → ADP [cytosol] + bilirubin-bisglucuronoside [extracellular] + H+ [cytosol] + Pi [cytosol]. MAR01896, encoded by ABCC2 or ABCC1 or ABCC3. PMID 16983557, 16847695. MetaNetX MNXR96252. Closed in the default model.
- glycocholate [extracellular] + Na+ [extracellular] → glycocholate [cytosol] + Na+ [cytosol]. MAR01862, encoded by SLC10A1 or SLC10A2. PMID 15297262. Closed in the default model.
- ATP [cytosol] + glycocholate [cytosol] + H2O [cytosol] → ADP [cytosol] + glycocholate [extracellular] + H+ [cytosol] + Pi [cytosol]. MAR01868, encoded by ABCB11 or ABCC3 or ABCC4 or SLC51A or SLC51B or ABCC11. PMID 12663868, 17404808, 11076396. Rhea 50057, 50056; MetaNetX MNXR100072. Closed in the default model.
- glycocholate [extracellular] + 2 Na+ [extracellular] → glycocholate [cytosol] + 2 Na+ [cytosol]. MAR01863, encoded by SLC10A1 or SLC10A2. PMID 11076396, 11819755, 17404808, 6384004. MetaNetX MNXR100071. Closed in the default model.
- glycocholate [extracellular] + GSH [cytosol] + HCO3- [cytosol] → glycocholate [cytosol] + GSH [extracellular] + HCO3- [extracellular]. MAR01876, encoded by SLC7A9 or SLCO1A2 or SLCO1B3. PMID 11076394, 11076396, 14579113. MetaNetX MNXR106037. Closed in the default model.
- glutathionyl-leukotriene C4 [cytosol] + glycocholate [extracellular] + HCO3- [cytosol] → glutathionyl-leukotriene C4 [extracellular] + glycocholate [cytosol] + HCO3- [extracellular]. MAR01883, encoded by SLC7A9 or SLCO1A2 or SLCO1B3. PMID 11076394, 11076396, 14579113. MetaNetX MNXR106051. Closed in the default model.
- glycocholate [extracellular] + HCO3- [cytosol] + S-glutathionyl-2-4-dinitrobenzene [cytosol] → glycocholate [cytosol] + HCO3- [extracellular] + S-glutathionyl-2-4-dinitrobenzene [extracellular]. MAR01884, encoded by SLC7A9 or SLCO1A2 or SLCO1B3. PMID 11076394, 11076396, 14579113. MetaNetX MNXR106052. Closed in the default model.
- glycocholate [extracellular] + HCO3- [cytosol] + S-glutathionyl-ethacrynic acid [cytosol] → glycocholate [cytosol] + HCO3- [extracellular] + S-glutathionyl-ethacrynic acid [extracellular]. MAR01885, encoded by SLC7A9 or SLCO1A2 or SLCO1B3. PMID 11076394, 11076396, 14579113. MetaNetX MNXR106053. Closed in the default model.
- 2 Na+ [extracellular] + taurocholate [extracellular] → 2 Na+ [cytosol] + taurocholate [cytosol]. MAR01865, encoded by SLC10A1 or SLC10A2. PMID 11076396, 11819755, 17404808, 6384004. MetaNetX MNXR104743. Closed in the default model.
- ATP [cytosol] + H2O [cytosol] + taurocholate [cytosol] → ADP [cytosol] + H+ [cytosol] + Pi [cytosol] + taurocholate [extracellular]. MAR01870, encoded by ABCB11 or ABCC3 or ABCC4 or SLC51A or SLC51B or ABCC11. PMID 12663868, 17404808, 11076396. Rhea 50053, 50052; MetaNetX MNXR104744. Closed in the default model.
- GSH [cytosol] + HCO3- [cytosol] + taurocholate [extracellular] → GSH [extracellular] + HCO3- [extracellular] + taurocholate [cytosol]. MAR01877, encoded by SLC7A9 or SLCO1A2 or SLCO1B3. PMID 11076394, 11076396, 14579113. MetaNetX MNXR106038. Closed in the default model.
- glutathionyl-leukotriene C4 [cytosol] + HCO3- [cytosol] + taurocholate [extracellular] → glutathionyl-leukotriene C4 [extracellular] + HCO3- [extracellular] + taurocholate [cytosol]. MAR01889, encoded by SLC7A9 or SLCO1A2 or SLCO1B3. PMID 11076394, 11076396, 14579113. MetaNetX MNXR106057. Closed in the default model.
- HCO3- [cytosol] + S-glutathionyl-2-4-dinitrobenzene [cytosol] + taurocholate [extracellular] → HCO3- [extracellular] + S-glutathionyl-2-4-dinitrobenzene [extracellular] + taurocholate [cytosol]. MAR01890, encoded by SLC7A9 or SLCO1A2 or SLCO1B3. PMID 11076394, 11076396, 14579113. MetaNetX MNXR106058. Closed in the default model.
- HCO3- [cytosol] + S-glutathionyl-ethacrynic acid [cytosol] + taurocholate [extracellular] → HCO3- [extracellular] + S-glutathionyl-ethacrynic acid [extracellular] + taurocholate [cytosol]. MAR01891, encoded by SLC7A9 or SLCO1A2 or SLCO1B3. PMID 11076394, 11076396, 14579113. MetaNetX MNXR106059. Closed in the default model.
- 2 Na+ [extracellular] + taurochenodeoxycholate [extracellular] → 2 Na+ [cytosol] + taurochenodeoxycholate [cytosol]. MAR01866, encoded by SLC10A1 or SLC10A2. PMID 11076396, 11819755, 17404808, 6384004. MetaNetX MNXR105479. Closed in the default model.
- ATP [cytosol] + H2O [cytosol] + taurochenodeoxycholate [cytosol] → ADP [cytosol] + H+ [cytosol] + Pi [cytosol] + taurochenodeoxycholate [extracellular]. MAR01872, encoded by ABCB11 or ABCC1 or ABCC3 or ABCC4 or SLC51A or SLC51B. PMID 12663868, 17404808, 11076396. Rhea 50065, 50064. Closed in the default model.
- GSH [cytosol] + HCO3- [cytosol] + taurochenodeoxycholate [extracellular] → GSH [extracellular] + HCO3- [extracellular] + taurochenodeoxycholate [cytosol]. MAR01879, encoded by SLC7A9 or SLCO1A2 or SLCO1B3. PMID 11076394, 11076396, 14579113. MetaNetX MNXR106039. Closed in the default model.
- glutathionyl-leukotriene C4 [cytosol] + HCO3- [cytosol] + taurochenodeoxycholate [extracellular] → glutathionyl-leukotriene C4 [extracellular] + HCO3- [extracellular] + taurochenodeoxycholate [cytosol]. MAR01892, encoded by SLC7A9 or SLCO1A2 or SLCO1B3. PMID 11076394, 11076396, 14579113. MetaNetX MNXR106060. Closed in the default model.
- HCO3- [cytosol] + S-glutathionyl-2-4-dinitrobenzene [cytosol] + taurochenodeoxycholate [extracellular] → HCO3- [extracellular] + S-glutathionyl-2-4-dinitrobenzene [extracellular] + taurochenodeoxycholate [cytosol]. MAR01893, encoded by SLC7A9 or SLCO1A2 or SLCO1B3. PMID 11076394, 11076396, 14579113. MetaNetX MNXR106061. Closed in the default model.
- HCO3- [cytosol] + S-glutathionyl-ethacrynic acid [cytosol] + taurochenodeoxycholate [extracellular] → HCO3- [extracellular] + S-glutathionyl-ethacrynic acid [extracellular] + taurochenodeoxycholate [cytosol]. MAR01894, encoded by SLC7A9 or SLCO1A2 or SLCO1B3. PMID 11076394, 11076396, 14579113. MetaNetX MNXR106062. Closed in the default model.
- glycochenodeoxycholate [extracellular] + 2 Na+ [extracellular] → glycochenodeoxycholate [cytosol] + 2 Na+ [cytosol]. MAR01867, encoded by SLC10A1 or SLC10A2. PMID 11076396, 11819755, 17404808, 6384004. MetaNetX MNXR105480. Closed in the default model.
- ATP [cytosol] + glycochenodeoxycholate [cytosol] + H2O [cytosol] → ADP [cytosol] + glycochenodeoxycholate [extracellular] + H+ [cytosol] + Pi [cytosol]. MAR01874, encoded by ABCB11 or ABCC3 or ABCC4 or SLC51A or SLC51B. PMID 12663868, 17404808, 11076396. Rhea 50061, 50060. Closed in the default model.

Genes: STS, SLC27A5, SLC27A2, ABCC2, ABCC1, SLC10A1, SLC10A2, ABCB11, ABCC3, ABCC4, SLC51A, SLC51B, ABCC11, SLC7A9, SLCO1A2, SLCO1B3